Porphyromonas_gingivalis_strain_A7436_SEED_model (emmamglass/reconstructor), a genome-scale metabolic model of Porphyromonas gingivalis: subsystems with one or two reactions
The model file names no subsystems; reactions are grouped by the subsystem or pathway that their identifiers have in BiGG, VMH, KEGG or MetaCyc, so a group may be only a fragment of its pathway.

- S-Ribosylhomocysteine -> Homocysteine + 4-5-dihydroxy-2-3-pentanedione in the cytosol_0. S ribosylhomocysteine lyase (EC 4.4.1.21), encoded by fig|837.83.peg.1561.
Subsystem: S-adenosyl-L-methionine cycle I

- H2O + 2-Hydroxy-6-oxo-octa-2,4-dienoate <-> H+ + Propionate + Oxopent-4-enoate in the cytosol_0. 2-Hydroxy-6-oxo-octa-2,4-dienoate acylhydrolase (EC 3.7.1.-), encoded by fig|837.83.peg.210.
Subsystem: Ethylbenzene degradation

- CTP + Ciliatine <-> PPi + H+ + CMPciliatine in the cytosol_0. CTP:ethanolamine-phosphate cytidylyltransferase (EC 2.7.7.14), encoded by fig|837.83.peg.58.
Subsystem: Phosphonate and phosphinate metabolism

- H2O + NAD + beta-Alanopine <-> NADH + Pyruvate + H+ + beta-Alanine in the cytosol_0. N D 1 carboxyethyl beta alanine NAD plus oxidoreductase beta alanine forming (EC 1.5.1.26), encoded by fig|837.83.peg.2100.
Subsystem: pyruvate fermentation to opines

- (3S)-Citryl-CoA <-> Acetyl-CoA + Oxaloacetate + H+ in the cytosol_0. 3S citryl CoA oxaloacetate lyase acetyl CoA forming (EC 4.1.3.34), encoded by fig|837.83.peg.1032.
- Fumarate + FADH2 -> FAD + Succinate + H+ in the cytosol_0. Succinate:(acceptor) oxidoreductase (EC 1.3.99.1), encoded by unknown gene and fig|837.83.peg.405 and fig|837.83.peg.404.
Subsystem: Carbon fixation pathways in prokaryotes

- H2O + D-fructose-1,6-bisphosphate -> Phosphate + D-fructose-6-phosphate in the cytosol_0. D-Fructose-1,6-bisphosphate 1-phosphohydrolase (EC 3.1.3.11), encoded by fig|837.83.peg.1264.
- D-fructose-1,6-bisphosphate <-> Glycerone-phosphate + Glyceraldehyde3-phosphate in the cytosol_0. D fructose 1 6 bisphosphate D glyceraldehyde 3 phosphate lyase glycerone phosphate forming (EC 4.1.2.13), encoded by fig|837.83.peg.1785.
Subsystem: Methane metabolism

- S-Adenosyl-L-methionine + Cycloartenol <-> S-Adenosyl-homocysteine + H+ + 24-Methylenecycloartanol in the cytosol_0. rxn07312 (EC 2.1.1.41), encoded by fig|837.83.peg.2099.
- S-Adenosyl-L-methionine + Zymosterol <-> S-Adenosyl-homocysteine + H+ + Fecosterol in the cytosol_0. S-Adenosyl-L-methionine:zymosterol C-methyltransferase (EC 2.1.1.41), encoded by fig|837.83.peg.2099.
Subsystem: Steroid biosynthesis

- 2 Sucrose <-> D-Glucose + 1F-beta-D-Fructosylsucrose in the cytosol_0. sucrose sucrose 1 beta D fructosyltransferase (EC 2.4.1.99), encoded by fig|837.83.peg.57.
Subsystem: fructan biosynthesis

- ATP + Dephospho-CoA <-> Adenine + 2'-(5''-triphosphoribosyl)-3'-dephospho-CoA in the cytosol_0. ATP 3 dephospho CoA 5 triphosphoribosyltransferase (EC 2.4.2.52, 2.7.8.25), encoded by fig|837.83.peg.1306.
Subsystem: citrate lyase activation

- NAD + L-Malate <-> NADH + Oxaloacetate + H+ in the cytosol_0. (S)-malate:NAD+ oxidoreductase (EC 1.1.1.299, 1.1.1.37), encoded by fig|837.83.peg.1987 or fig|837.83.peg.1987.
- L-Malate <-> H2O + Fumarate in the cytosol_0. S malate hydro lyase fumarate forming (EC 4.2.1.2), encoded by fig|837.83.peg.579.
Subsystem: Citrate cycle (TCA cycle)

- L-Arginine + Glyceraldehyde3-phosphate <-> Phosphate + H+ + L-N2-(2-Carboxyethyl)arginine in the cytosol_0. rxn03762 (EC 2.5.1.66), encoded by fig|837.83.peg.632.
Subsystem: Clavulanic acid biosynthesis

- Sedoheptulose 1,7-bisphosphate <-> Glycerone-phosphate + D-Erythrose4-phosphate in the cytosol_0. Sedoheptulose 1,7-bisphosphate D-glyceraldehyde-3-phosphate-lyase (EC 4.1.2.-, 4.1.2.13), encoded by fig|837.83.peg.1785.
- D-fructose-6-phosphate + Glyceraldehyde3-phosphate <-> D-Xylulose5-phosphate + D-Erythrose4-phosphate in the cytosol_0. D Fructose 6 phosphate D glyceraldehyde 3 phosphate glycolaldehyde transferase (EC 2.2.1.1), encoded by fig|837.83.peg.1779.
Subsystem: Carbon fixation in photosynthetic organisms

- NADP + 3-Hydroxybutanoyl-CoA <-> NADPH + 2 H+ + Acetoacetyl-CoA in the cytosol_0. (S)-3-Hydroxybutanoyl-CoA:NADP+ oxidoreductase (EC 1.1.1.157, 1.1.1.36), encoded by fig|837.83.peg.977.
Subsystem: acetyl-CoA fermentation to butanoate II

- CMP + 2 H+ + Plasmenylethanolamine <-> CDPethanolamine + 1-Alkenyl-2-acylglycerol in the cytosol_0. rxn07261 (EC 2.7.8.1), encoded by fig|837.83.peg.1484.
- CDPethanolamine + 1-Alkyl-2-acylglycerol <-> CMP + 2 H+ + 1-Alkyl-2-acylglycerophosphoethanolamine in the cytosol_0. CDPethanolamine 1 alkyl 2 acylglycerol ethanolaminephosphotransferase (EC 2.7.8.1), encoded by fig|837.83.peg.1484.
Subsystem: Ether lipid metabolism

- S-Adenosyl-L-methionine + Tyramine <-> S-Adenosyl-homocysteine + H+ + N-Methyltyramine in the cytosol_0. S-Adenosyl-L-methionine:tyramine N-methyltransferase (EC 2.1.1.27), encoded by fig|837.83.peg.211.
Subsystem: Tyrosine metabolism

- S-Adenosyl-L-methionine + 16-Methoxy-2,3-dihydro-3-hydroxytabersonine <-> S-Adenosyl-homocysteine + H+ + Deacetoxyvindoline in the cytosol_0. S Adenosyl L methionine 16 methoxy 2 3 dihydro 3 hydroxytabersonine N methyltransferase (EC 2.1.1.99), encoded by fig|837.83.peg.1473.
Subsystem: Indole alkaloid biosynthesis

- H2O + 6-Oxo-2-hydroxy-7-(4'-chlorophenyl)-3,8,8-trichloroocta-2E,4E,7E- trienoate <-> H+ + 2-(4'-Chlorophenyl)-3,3-dichloropropenoate + 2-Hydroxy-3-chloropenta-2,4-dienoate in the cytosol_0. rxn06905 (EC 3.7.1.-), encoded by fig|837.83.peg.210.
Subsystem: DDT degradation

- H2O + 2-Deoxy-D-glucose 6-phosphate <-> Phosphate + H+ + 2-Deoxy-D-glucose in the cytosol_0. 2-Deoxy-D-glucose 6-phosphate phosphohydrolase (EC 3.1.3.68), encoded by fig|837.83.peg.12.
Subsystem: 2-deoxy-D-glucose 6-phosphate degradation

- H2O + GTP -> Formate + H+ + 7,8-Dihydroneopterin 3'-triphosphate in the cytosol_0. GTP 7,8-8,9-dihydrolase (EC 3.5.4.16), encoded by fig|837.83.peg.1438.
- 1-4-Dihydroxy-2-naphthoate + Farnesylfarnesylgeraniol -> PPi + 2-Demethylmenaquinol 8 + CO2 in the cytosol_0. 1,4-dihydroxy-2-naphthoate octaprenyltransferase (EC 2.5.1.74), encoded by unknown gene.
Subsystem: superpathway of chorismate metabolism

- H2O + beta-D-Glucosyl-2-coumarinate <-> D-Glucose + 2-Coumarinate in the cytosol_0. beta-D-Glucosyl-2-coumarinate glucohydrolase (EC 3.2.1.21), encoded by fig|837.83.peg.31.
Subsystem: Phenylpropanoid biosynthesis

- H2O + NAD + NH3 <-> NADH + 2 H+ + Hydroxylamine in the cytosol_0. ammonia NAD plus oxidoreductase (EC 1.7.1.10, 1.7.99.1), encoded by fig|837.83.peg.1162.
- 2 H2O + NH3 + 6 Cytochrome c3+ <-> 8 H+ + Nitrite + 6 Cytochrome c2+ in the cytosol_0. ammonia:ferricytochrome-c oxidoreductase (EC 1.7.2.2), encoded by fig|837.83.peg.1849.
Subsystem: Nitrogen metabolism

- Isopentenyldiphosphate + Farnesyldiphosphate -> PPi + H+ + trans,trans,cis-Geranylgeranyl diphosphate in the cytosol_0. Farnesyl diphosphate Isopentenyl diphosphate farnesyl cistransferase (EC 2.5.1.-), encoded by fig|837.83.peg.193.
Subsystem: rubber biosynthesis

- DMAPP + Leachianone G <-> PPi + H+ + Sophoraflavanone G in the cytosol_0. dimethylallyl-diphosphate:leachianone-G 2''-dimethylallyltransferase (EC 2.5.1.71), encoded by fig|837.83.peg.1537 or fig|837.83.peg.1720.
- DMAPP + Naringenin <-> PPi + H+ + Flavaprenin in the cytosol_0. dimethylallyl-diphosphate:naringenin 8-dimethylallyltransferase (EC 2.5.1.70), encoded by fig|837.83.peg.2229.
Subsystem: sophoraflavanone G biosynthesis

- CTP + N-Methylethanolamine phosphate <-> PPi + CDP-N-methylethanolamine in the cytosol_0. CTP:N-methylethanolamine-phosphate cytidylyltransferase (EC 2.7.7.57), encoded by fig|837.83.peg.566.
Subsystem: superpathway of phospholipid biosynthesis II (plants)

- L-Alanine + H+ + Pimeloyl-CoA -> CoA + CO2 + 8-Amino-7-oxononanoate in the cytosol_0. 6 Carboxyhexanoyl CoA L alanine C carboxyhexanoyltransferase decarboxylating (EC 2.3.1.47), encoded by fig|837.83.peg.871.
- S-Adenosyl-L-methionine + 8-Amino-7-oxononanoate <-> 7-8-Diaminononanoate + S-Adenosyl-4-methylthio-2-oxobutanoate in the cytosol_0. S-Adenosyl-L-methionine:8-amino-7-oxononanoate aminotransferase (EC 2.6.1.62), encoded by fig|837.83.peg.2122.
Subsystem: Biotin metabolism

- L-Alanine <-> D-Alanine in the cytosol_0. alanine racemase (EC 5.1.1.1), encoded by fig|837.83.peg.961.
- ATP + 2 D-Alanine -> ADP + Ala-Ala + Phosphate + H+ in the cytosol_0. D-AlanineD-Alanine ligase (ADP-forming) (EC 6.3.2.4), encoded by unknown gene.
Subsystem: D-Alanine metabolism

- H2O + 2-Hydroxy-6-oxo-(2'-aminophenyl)-hexa-2,4-dienoate <-> H+ + Anthranilate + Oxopent-4-enoate in the cytosol_0. 2-Hydroxy-6-oxo-(2'-aminophenyl)-hexa-2,4-dienoate benzoylhydrolase (EC 3.7.1.-, 3.7.1.13), encoded by fig|837.83.peg.210.
Subsystem: Dioxin degradation

- H2O + O2 + Cyclohexanamine <-> NH3 + H2O2 + Cyclohexanone in the cytosol_0. Cyclohexylamine:oxygen oxidoreductase (deaminating) (EC 1.4.3.12), encoded by fig|837.83.peg.442.
Subsystem: Caprolactam degradation

- H2O + 2-Hydroxy-6-oxo-7-methylocta-2,4-dienoate <-> H+ + Oxopent-4-enoate + Isobutyrate in the cytosol_0. 2-Hydroxy-6-oxo-7-methylocta-2,4-dienoate acylhydrolase (EC 3.7.1.-), encoded by fig|837.83.peg.210.
- Acetate + H+ + Oxopent-4-enoate <-> H2O + 2-Hydroxy-6-oxo-hept-2,4-dienoate in the cytosol_0. 2-hydroxymuconic semi-aldehyde (m-xylene) (EC 3.7.1.-), encoded by fig|837.83.peg.210.
Subsystem: Xylene degradation

- H2O + 3-Ketolactose <-> beta-D-Glucose + 3-Keto-beta-D-galactose in the cytosol_0. 3-Ketolactose galactohydrolase (EC 3.2.1.23), encoded by fig|837.83.peg.1160 or fig|837.83.peg.1398.
Subsystem: lactose degradation II

- Violaxanthin <-> Neoxanthin in the cytosol_0. violaxanthin-neoxanthin isomerase (epoxide-opening) (EC 5.3.99.9), encoded by fig|837.83.peg.133.
- 9'-cis-Neoxanthin <-> 9-cis-Violaxanthin in the cytosol_0. violaxanthin neoxanthin isomerase epoxide opening (EC 5.3.99.9), encoded by fig|837.83.peg.133.
Subsystem: Carotenoid biosynthesis

- (Z)-Phenylacetaldehyde oxime <-> H2O + Benzyl cyanide in the cytosol_0. (Z)-phenylacetaldehyde-oxime hydro-lyase (EC 4.99.1.7), encoded by fig|837.83.peg.961.
Subsystem: Cyanoamino acid metabolism

- Succinate + Ubiquinone-8 <-> Fumarate + Ubiquinol-8 in the cytosol_0. fumarate reductase complex ie FRD involved in anaerobic respiration repressed in aerobic respiration (EC 1.3.5.1, 1.3.99.1), encoded by fig|837.83.peg.404 or (fig|837.83.peg.405 and fig|837.83.peg.404).
Subsystem: aerobic respiration I (cytochrome c)

- H2O + ATP + Selenide <-> Phosphate + AMP + 2 H+ + Selenophosphate in the cytosol_0. ATP:selenide, water phosphotransferase (EC 2.7.9.3), encoded by fig|837.83.peg.1783.
Subsystem: Selenocompound metabolism

- L-Aspartate + H+ -> CO2 + beta-Alanine in the cytosol_0. L aspartate 1 carboxy lyase beta alanine forming (EC 4.1.1.11, 4.1.1.15), encoded by fig|837.83.peg.951 or fig|837.83.peg.1153.
- ATP + beta-Alanine + Pantoate -> PPi + AMP + 2 H+ + PAN in the cytosol_0. Pantoate beta alanine ligase AMP forming (EC 6.3.2.1), encoded by fig|837.83.peg.1580.
Subsystem: beta-Alanine metabolism

- ATP + DMAPP <-> PPi + H+ + Isopentenyl-ATP in the cytosol_0. 2-Isopentenyl-diphosphate:ATP delta2-isopentenyltransferase (EC 2.5.1.-, 2.5.1.112), encoded by fig|837.83.peg.429.
- ADP + DMAPP <-> PPi + H+ + Isopentenyl-ADP in the cytosol_0. 2-Isopentenyl-diphosphate:ADP delta2-isopentenyltransferase (EC 2.5.1.-, 2.5.1.112), encoded by fig|837.83.peg.429.
Subsystem: Zeatin biosynthesis

- ATP + CoA + ocdca -> PPi + AMP + H+ + strcoa in the cytosol_0. acyl coenzyme A ligase (EC 6.2.1.3), encoded by fig|837.83.peg.916 or fig|837.83.peg.1857.
- ATP + CoA + Myristic acid -> PPi + AMP + H+ + Myristoyl-CoA in the cytosol_0. acyl coenzyme A ligase (EC 6.2.1.3), encoded by fig|837.83.peg.916 or fig|837.83.peg.1857.
Subsystem: long-chain fatty acid activation

- NADPH + H+ + N2-Acetyl-L-aminoadipyl-delta-phosphate -> NADP + Phosphate + N2-Acetyl-L-aminoadipate semialdehyde in the cytosol_0. rxn04658 (EC 1.2.1.-), encoded by fig|837.83.peg.1489.
Subsystem: L-lysine biosynthesis V

- Farnesyldiphosphate <-> PPi + H+ + alpha-Farnesene in the cytosol_0. 2E 6E farnesyl diphosphate lyase 3E 6E alpha farnesene forming (EC 4.2.3.46), encoded by fig|837.83.peg.693.
Subsystem: Sesquiterpenoid and triterpenoid biosynthesis

- PRPP + 5-FU <-> PPi + 5-Fluorouridine monophosphate in the cytosol_0. 5 fluorouridine monophosphate diphosphate phospho alpha D ribosyl transferase (EC 2.4.2.10), encoded by fig|837.83.peg.1533.
- H2O + H+ + 5'-Deoxy-5-fluorocytidine <-> NH3 + Doxifluridine in the cytosol_0. 5'-deoxy-5-fluorocytidine aminohydrolase (EC 3.5.4.5), encoded by fig|837.83.peg.949.
Subsystem: Drug metabolism - other enzymes

- H2O + GM1 <-> Galactose + GM2 in the cytosol_0. D Galactosyl N acetyl D galactosaminyl N acetylneuraminyl D galactosyl D glucosylceramide galactohydrolase (EC 3.2.1.23), encoded by fig|837.83.peg.1160 or fig|837.83.peg.1398.
Subsystem: Glycosphingolipid biosynthesis - ganglio series

- HCN + Mercaptopyruvate <-> Pyruvate + H+ + Thiocyanate in the cytosol_0. 3-mercaptopyruvate:cyanide sulfurtransferase (EC 2.8.1.2), encoded by fig|837.83.peg.2123.
Subsystem: L-cysteine degradation III

- kdo2-lipid a + ADP-L-glycero-D-manno-heptose + 3 H+ -> ADP + heptosyl-kdo2-lipidA in the cytosol_0. heptosyltransferase I (LPS core synthesis) (EC 2.4.-.-), encoded by unknown gene.
- heptosyl-kdo2-lipidA + ADP-L-glycero-D-manno-heptose -> ADP + heptosyl-heptosyl-kdo2-lipidA in the cytosol_0. heptosyltransferase II (LPS core synthesis) (EC 2.-.-.-), encoded by unknown gene.
Subsystem: Lipid A-core biosynthesis (E. coli K-12)

- D-Ribulose5-phosphate -> D-Arabinose5-phosphate in the cytosol_0. D arabinose 5 phosphate aldose ketose isomerase (EC 5.3.1.13), encoded by unknown gene.
Subsystem: superpathway of (Kdo)2-lipid A biosynthesis

- CoA + NAD + 3MOP -> NADH + CO2 + 2-Methylbutyryl-CoA in the cytosol_0. S 3 methyl 2 oxopentanoate NAD plus 2 oxidoreductase CoA methylbutanoylating (EC 1.2.1.-, 1.2.1.25), encoded by unknown gene.
Subsystem: L-isoleucine degradation I

- CoA + 4MOP + NAD -> Isovaleryl-CoA + NADH + CO2 in the cytosol_0. 4 methyl 2 oxopentanoate NAD plus oxidoreductase CoA mehtylpropanoylating (EC 1.2.1.25), encoded by unknown gene.
Subsystem: L-leucine degradation I